Vitamin B6 metabolism in Methylobacterium radiotolerans
Subsystem of Methylobacterium_SEED_model (roschlec/phdproject), a genome-scale metabolic model of Methylobacterium radiotolerans. It holds 13 reactions and 12 genes.
The model file names no subsystems; reactions are grouped by the subsystem or pathway that their identifiers have in BiGG, VMH, KEGG or MetaCyc, so a group may be only a fragment of its pathway.

- H2O + NAD + D-Erythrose4-phosphate → NADH + 2 H+ + 4-Phosphoerythronate in the cytosol_0. D-erythrose 4-phosphate:NAD+ oxidoreductase (EC 1.2.1.72), encoded by fig|6666666.295457.peg.160.
- NAD + 4-(Phosphonooxy)-threonine ⇌ NADH + H+ + 2-Amino-3-oxo-4-phosphonooxybutyrate in the cytosol_0. NAD-dependent threonine 4-phosphate dehydrogenase (EC 1.1.1.262), encoded by (fig|6666666.295457.peg.4553 or fig|6666666.295457.peg.545) or (fig|6666666.295457.peg.545 or fig|6666666.295457.peg.4553).
- H+ + 2-Amino-3-oxo-4-phosphonooxybutyrate → CO2 + 3-Amino-2-oxopropyl phosphate in the cytosol_0. rxn05116, encoded by fig|6666666.295457.peg.4553 or fig|6666666.295457.peg.545.
- 1-deoxy-D-xylulose5-phosphate + 3-Amino-2-oxopropyl phosphate → 2 H2O + Phosphate + H+ + Pyridoxine phosphate in the cytosol_0. pyridoxine 5'-phosphate synthase (EC 2.6.99.2), encoded by fig|6666666.295457.peg.3396.
- ATP + Pyridoxol ⇌ ADP + H+ + Pyridoxine phosphate in the cytosol_0. ATP pyridoxine 5 phosphotransferase (EC 2.7.1.-, 2.7.1.35), encoded by fig|6666666.295457.peg.1132 or fig|6666666.295457.peg.4227.
- O2 + Pyridoxine phosphate → Pyridoxal phosphate + H2O2 in the cytosol_0. Pyridoxine 5-phosphate:oxygen oxidoreductase (deaminating) (EC 1.4.3.5), encoded by fig|6666666.295457.peg.3886 or fig|6666666.295457.peg.2122.
- ATP + Pyridoxal ⇌ ADP + Pyridoxal phosphate + H+ in the cytosol_0. ATP:pyridoxal 5'-phosphotransferase (EC 2.7.1.35), encoded by fig|6666666.295457.peg.1132 or fig|6666666.295457.peg.4227.
- 2 H2O + H+ + 2-(Acetamidomethylene)succinate → CO2 + NH3 + Acetate + 4-Oxobutanoate in the cytosol_0. 2 Acetamidomethylenesuccinate amidohydrolase deaminating decarboxylating (EC 3.5.1.29), encoded by fig|6666666.295457.peg.2285.
- H2O + 4-(Phosphonooxy)-threonine → Phosphate + 4-Hydroxy-L-threonine in the cytosol_0. O-Phospho-4-hydroxy-L-threonine phospho-lyase (adding water) (EC 4.2.3.1), encoded by fig|6666666.295457.peg.1507 or fig|6666666.295457.peg.1554.
- ATP + PM ⇌ ADP + H+ + Pyridoxamine phosphate in the cytosol_0. ATP:pyridoxal 5'-phosphotransferase (EC 2.7.1.35), encoded by fig|6666666.295457.peg.1132 or fig|6666666.295457.peg.4227.
- H2O + O2 + Pyridoxamine phosphate → NH3 + Pyridoxal phosphate + H2O2 in the cytosol_0. Pyridoxamine-5'-phosphate:oxygen oxidoreductase (deaminating) (EC 1.4.3.5), encoded by fig|6666666.295457.peg.2122 or fig|6666666.295457.peg.3886.
- 2-Oxoglutarate + 4-(Phosphonooxy)-threonine ⇌ L-Glutamate + 2-Oxo-3-hydroxy-4-phosphobutanoate in the cytosol_0. O-Phospho-4-hydroxy-L-threonine:2-oxoglutarate aminotransferase (EC 2.6.1.52), encoded by fig|6666666.295457.peg.3561.
- L-Glutamine + Glyceraldehyde3-phosphate + D-Ribulose5-phosphate → Phosphate + L-Glutamate + 3 H2O + Pyridoxal phosphate + H+ in the cytosol_0. Pyridoxal 5 phosphate synthase, encoded by unknown gene.